One subsystem of Lactobacillus paraplantarum strain CRL 1905 (Tjmoutinho/Lactobacillus), a genome-scale metabolic model of Lactiplantibacillus paraplantarum: 5 reactions and 2 genes.
The model file names no subsystems; reactions are grouped by the subsystem or pathway that their identifiers have in BiGG, VMH, KEGG or MetaCyc, so a group may be only a fragment of its pathway.

1. LL-2,6-Diaminoheptanedioate 2-epimerase, EC 5.1.1.7
   LL-2,6-Diaminopimelate ⇌ meso-2,6-Diaminopimelate  (cytosol)
   Genes: 60520_._4_._peg_._157

2. meso-2,6-diaminoheptanedioate carboxy-lyase (L-lysine-forming), EC 4.1.1.20
   H+ + meso-2,6-Diaminopimelate → CO2 + L-Lysine  (cytosol)
   Genes: 60520_._4_._peg_._1184

3. UDP-N-acetylmuramoyl-L-alanyl-D-glutamate:(L)-meso-2,6-diaminoheptanedioate gamma-ligase (ADP-forming), EC 6.3.2.13
   ATP + meso-2,6-Diaminopimelate + UDP-N-acetylmuramoyl-L-alanyl-D-glutamate → ADP + Phosphate + H+ + UDP-N-acetylmuramoyl-L-alanyl-D-gamma-glutamyl-meso-2-6-diaminopimelate  (cytosol)

4. UDP-N-acetylmuramoyl-L-alanyl-D-glutamyl-meso-2,6-diaminoheptanedioate:D-alanyl-D-alanine ligase(ADP-forming), EC 6.3.2.10, 6.3.2.15
   ATP + Ala-Ala + UDP-N-acetylmuramoyl-L-alanyl-D-gamma-glutamyl-meso-2-6-diaminopimelate → ADP + Phosphate + H+ + UDP-N-acetylmuramoyl-L-alanyl-D-glutamyl-6-carboxy-L-lysyl-D-alanyl- D-alanine  (cytosol)

5. rxn03012, EC 3.5.99.-
   L-2-Amino-6-oxopimelate → H2O + H+ + tetrahydrodipicolinate  (cytosol)

Subsystem: Lysine biosynthesis